One subsystem of SRR9205544.asm1 (Gibbons-Lab/2021_microbiome_course_data), a genome-scale metabolic model of an organism or community that the file does not name: 7 reactions and 4 genes.
The model file names no subsystems; reactions are grouped by the subsystem or pathway that their identifiers have in BiGG, VMH, KEGG or MetaCyc, so a group may be only a fragment of its pathway.

- 3 AMP + H2O <=> Adenosine + Phosphate in the cytosol. 3  nucleotidase  3  AMP (EC 3.1.3.6), encoded by k141_9_57.
- 3 UMP + H2O <=> Phosphate + Uridine in the cytosol. 3  nucleotidase  3  UMP (EC 3.1.3.6), encoded by k141_28_94 or k141_9_57.
- 3 CMP + H2O <=> Cytidine + Phosphate in the cytosol. 3  nucleotidase  3  cMP (EC 3.1.3.6), encoded by k141_28_94 or k141_9_57.
- Guanosine 3 phosphate + H2O <=> Guanosine + Phosphate in the cytosol. 3  nucleotidase  guanosine 3  phosphate (EC 3.1.3.6), encoded by k141_28_94 or k141_9_57.
- ATP + Deoxycytidine => ADP + DCMP + H+ in the cytosol. Deoxycytidine kinase (EC 2.7.1.145, 2.7.1.213, 2.7.1.74), encoded by k141_83_146.
- ATP + N2-Formyl-N1-(5-phospho-D-ribosyl)glycinamide + L-Glutamine + H2O => ADP + 2-(Formamido)-N1-(5-phospho-D-ribosyl)acetamidine + L-Glutamate + 2 H+ + Phosphate in the cytosol. Phosphoribosylformylglycinamidine synthase (EC 6.3.5.3), encoded by k141_83_27.
- 2 H2O + O2 + Urate => Allantoin + CO2 + Hydrogen peroxide in the cytosol. Uricase (EC 1.7.3.3), no gene assigned.

Subsystem: Nucleotides and nucleic acids